AGORA2 Vibrio furnissii NCTC 11218: Drug metabolism
Organism: Vibrio furnissii NCTC 11218
7 reactions and 3 genes.

1. Chloramphenicol Microbiota nitroreduction (CAP_NR)
   Chloramphenicol + H+ + NADPH ⇌ H2O + NADP+ + Nitrosochloramphenicol  (cytosol)
   Genes: 903510.3.1731.peg or 903510.3.3508.peg

2. Cytochrome Cbb3 oxidase (Ubiquinol), periplasmatic (CCOuqpp)
   4 H+ [cytosol] + 0.5 O2 [cytosol] + Ubiquinol-8 [cytosol] → H2O [cytosol] + 4 H+ [periplasm] + Ubiquinone-8 [cytosol]

3. Clonazepam Microbiota nitroreduction (CZP_NR)
   Clonazepam + 3 H+ + 3 NADPH ⇌ 7-Aminoclonazepam + 2 H2O + 3 NADP+  (cytosol)
   Genes: 903510.3.1731.peg or 903510.3.3508.peg

4. Cytosine Deaminase (5-Fluorocytosine) (FCSND)
   5-Fluorocytosine + H2O + H+ → 5-Fluorouracil + Ammonium  (cytosol)
   Genes: 903510.3.3895.peg

5. B-Galactosidase (Lactulose), Extracellular, periplasmatic (GALASE_LACTLepp)
   H2O + Lactulose → D-Fructose + D-Galactose  (periplasm)

6. Nitrazepam Microbiota nitroreduction (NZP_NR)
   3 H+ + 3 NADPH + Nitrazepam, Benzalin, Neozepam ⇌ 7-Amino Nitrozepam + 2 H2O + 3 NADP+  (cytosol)
   Genes: 903510.3.1731.peg or 903510.3.3508.peg

7. NAD(P) transhydrogenase, periplasmatic (THD2pp), EC 1.6.1.1
   2 H+ [periplasm] + NADH [cytosol] + NADP+ [cytosol] → 2 H+ [cytosol] + NAD+ [cytosol] + NADPH [cytosol]